Tyrosine metabolism in Shigella flexneri K 272
Subsystem of AGORA2 Shigella flexneri K 272, a genome-scale metabolic model of Shigella flexneri K 272, version 2.01. It holds 12 reactions and 11 genes.

- (3,4-dihydroxyphenyl)acetate + O2 → 5-Carboxymethyl-2-hydroxymuconate semialdehyde + H+ in the cytosol. 3,4-dihydroxyphenylacetate 2,3-dioxygenase (EC 1.13.11.15), encoded by SFK272_RS01350.
- 5-Carboxymethyl-2-hydroxymuconate semialdehyde + H2O + NAD+ → 5-Carboxymethyl-2-hydroxymuconate + 2 H+ + NADH in the cytosol. 4 carboxy 2 hydroxymuconate 6 semialdehyde dehydrogenase (EC 1.1.1.312), encoded by SFK272_RS01355.
- 5-Carboxymethyl-2-hydroxymuconate ⇌ 5-Carboxy-2-oxohept-3-enedioate in the cytosol. 5 carboxymethyl 2 hydroxymuconate delta isomerase (EC 5.3.3.10), encoded by SFK272_RS01345.
- 5-Carboxy-2-oxohept-3-enedioate + H+ → 2-Hydroxyhepta-2-4-dienedioate + CO2 in the cytosol. 5 carboxy 2 oxohept 3 enedioate decarboxylation (EC 4.1.1.68), encoded by SFK272_RS01360.
- 2-Hydroxyhepta-2-4-dienedioate ⇌ 2-Oxohept-3-ene-1,7-dioate in the cytosol. 2-hydroxyhepta-2,4-diene-1,7-dioate isomerase (EC 4.1.1.68), encoded by SFK272_RS01360.
- 2-Oxohept-3-ene-1,7-dioate + H2O → 2,4-Dihydroxyhept-2-enedioate in the cytosol. 2-oxo-hept-3-ene-1,7-dioate hydratase (EC 4.2.1.-), encoded by SFK272_RS01340.
- 2,4-Dihydroxyhept-2-enedioate → Pyruvate + Succinic semialdehyde in the cytosol. 2,4-dihydroxyhept-2-ene-1,7-dioic acid aldolase (EC 4.1.2.52), encoded by SFK272_RS01335.
- L-Arogenate + NAD+ ⇌ CO2 + NADH + L-tyrosine in the cytosol. Arogenate dehydrogenase (NAD+) (EC 1.3.1.43), encoded by 766148.3.3439_10_23.peg.
- S-Adenosyl-L-methionine + NADPH + L-tyrosine ⇌ 5-Deoxyadenosine + H+ + Iminoglycine + L-methionine + NADP+ + p-Cresol in the cytosol. 2-iminoacetate synthase, encoded by 766148.3.4200.peg.
- 2-Oxoglutarate + L-tyrosine ⇌ 3-(4-hydroxyphenyl)pyruvate + L-glutamate in the cytosol. Tyrosine Transaminase (EC 2.6.1.1, 2.6.1.5, 2.6.1.57, 2.6.1.9), encoded by 766148.3.2720_20.peg or 766148.3.4141_16.peg.
- NAD+ + Prephenate → 3-(4-hydroxyphenyl)pyruvate + CO2 + NADH in the cytosol. prephenate dehydrogenase (EC 1.3.1.12), encoded by 766148.3.3439_10_23.peg.
- NADP+ + Prephenate → 3-(4-hydroxyphenyl)pyruvate + CO2 + NADPH in the cytosol. PrephenateNADP+ oxidoreductase(decarboxylating) (EC 1.3.1.13), encoded by SFK272_RS16625.

Genes: 766148.3.4200.peg, SFK272_RS01355, SFK272_RS01360, SFK272_RS01345, SFK272_RS01335, SFK272_RS01350, 766148.3.3439_10_23.peg, SFK272_RS01340, SFK272_RS16625, 766148.3.2720_20.peg, 766148.3.4141_16.peg